One subsystem of AGORA2 Eubacterium siraeum DSM 15702, a genome-scale metabolic model of Eubacterium siraeum DSM 15702, version 2.01: 436 reactions and 112 genes.

reaction | equation | compartment | EC | gene rule | PMID
Demand for ATP, Cytosolic | ATP + H2O => ADP + H+ + phosphate | cytosol | - | - | -
DNA replication | => DNA replication | cytosol | - | (428128.7.peg.1031 and 428128.7.peg.1033) or (428128.7.peg.11 and 428128.7.peg.2124) or (428128.7.peg.1120 and 428128.7.peg.1256) or (428128.7.peg.1439 and 428128.7.peg.1518 and 428128.7.peg.317) or 428128.7.peg.1617 or (428128.7.peg.1675 and 428128.7.peg.2119 and 428128.7.peg.942) or (428128.7.peg.1699 and 428128.7.peg.260) or 428128.7.peg.1757 or (428128.7.peg.2091 and 428128.7.peg.2094) or (428128.7.peg.2100 and 428128.7.peg.2101) or (428128.7.peg.2275 and 428128.7.peg.2276) or 428128.7.peg.541 or 428128.7.peg.920 | -
Protein biosynthesis | => Protein biosynthesis | cytosol | - | 428128.7.peg.1002 and 428128.7.peg.104 and 428128.7.peg.105 and 428128.7.peg.1058 and 428128.7.peg.1165 and 428128.7.peg.1184 and 428128.7.peg.1188 and 428128.7.peg.1196 and 428128.7.peg.1198 and 428128.7.peg.1213 and 428128.7.peg.1224 and 428128.7.peg.140 and 428128.7.peg.141 and 428128.7.peg.142 and 428128.7.peg.1427 and 428128.7.peg.148 and 428128.7.peg.1552 and 428128.7.peg.1632 and 428128.7.peg.1732 and 428128.7.peg.1742 and 428128.7.peg.1755 and 428128.7.peg.1769 and 428128.7.peg.1818 and 428128.7.peg.1857 and 428128.7.peg.1864 and 428128.7.peg.187 and 428128.7.peg.2085 and 428128.7.peg.2107 and 428128.7.peg.211 and 428128.7.peg.2116 and 428128.7.peg.212 and 428128.7.peg.2133 and 428128.7.peg.2188 and 428128.7.peg.2190 and 428128.7.peg.231 and 428128.7.peg.404 and 428128.7.peg.416 and 428128.7.peg.417 and 428128.7.peg.442 and 428128.7.peg.444 and 428128.7.peg.450 and 428128.7.peg.451 and 428128.7.peg.540 and 428128.7.peg.542 and 428128.7.peg.553 and 428128.7.peg.598 and 428128.7.peg.712 and 428128.7.peg.764 and 428128.7.peg.766 and 428128.7.peg.767 and 428128.7.peg.768 and 428128.7.peg.769 and 428128.7.peg.775 and 428128.7.peg.776 and 428128.7.peg.777 and 428128.7.peg.778 and 428128.7.peg.779 and 428128.7.peg.780 and 428128.7.peg.781 and 428128.7.peg.782 and 428128.7.peg.783 and 428128.7.peg.784 and 428128.7.peg.785 and 428128.7.peg.786 and 428128.7.peg.787 and 428128.7.peg.788 and 428128.7.peg.789 and 428128.7.peg.790 and 428128.7.peg.791 and 428128.7.peg.792 and 428128.7.peg.793 and 428128.7.peg.794 and 428128.7.peg.795 and 428128.7.peg.862 and 428128.7.peg.917 | -
RNA transcription | => RNA transcription | cytosol | - | (428128.7.peg.1068 and 428128.7.peg.1426 and 428128.7.peg.1588 and 428128.7.peg.1926 and 428128.7.peg.2122 and 428128.7.peg.2365 and 428128.7.peg.316 and 428128.7.peg.414 and 428128.7.peg.415 and 428128.7.peg.420 and 428128.7.peg.575 and 428128.7.peg.765 and 428128.7.peg.807) or (428128.7.peg.1068 and 428128.7.peg.1426 and 428128.7.peg.1588 and 428128.7.peg.1926 and 428128.7.peg.2122 and 428128.7.peg.2365 and 428128.7.peg.316 and 428128.7.peg.414 and 428128.7.peg.765 and 428128.7.peg.807) or (428128.7.peg.1068 and 428128.7.peg.1426 and 428128.7.peg.1588 and 428128.7.peg.1926 and 428128.7.peg.2122 and 428128.7.peg.316 and 428128.7.peg.414 and 428128.7.peg.415 and 428128.7.peg.765 and 428128.7.peg.807) | -
Boundary reactions, cytosol, leaves the system: S-Adenosyl-4-methylthio-2-oxobutanoate; Sodium; teichuronic acid (GlcA + GalNac, 45 repeating unit).
Boundary reactions, extracellular space, both ways: 1-hydroxy S-ibuprofen; 1-hydroxy S-ibuprofen-glucuronide; 1-OH-midazolam-glucuronide; 1-OH-midazolam; meso-2,6-Diaminoheptanedioate; 2-hydroxy-atorvastatin-acid / ortho-hydroxy-atorvastatin acid; 2-hydroxy-atorvastatin-acyl-glucuronide; 2-hydroxy-atorvastatin-lactone / ortho-hydroxy-atorvastatin lactone; 2-hydroxy-atorvastatin-lactone-glucuronide; 2-hydroxy-S-ibuprofen; 2-hydroxy S-ibuprofen-glucuronide; 2-Hydroxycarbamazepine; 2-Hydroxy Carbamazepine Glucuronide; 2-Hydroxymetronidazole; 2-Hydroxymetronidazole Glucuronide; 3-hydroxy S-ibuprofen; 3-hydroxy S-ibuprofen-glucuronide; 3-methoxy-acetaminophen; 3-Hydroxycarbamazepine; 3-Hydroxy Carbamazepine Glucuronide; 3-Hydroxydesloratadine; 3-Hydroxydesloratadine Glucuronide; 3-Hydroxy N-Desethylamiodarone (3-Hydroxy_MDEA) (M8); 3-Hydroxy N-Desethylamiodarone Glucuronide (3-Hydroxy_MDEA_Glc) (M15); 3-Hydroxymorphinan; 3-Hydroxymorphinan O-Glucuronide; 4-Dehydroxytempol; 4-Dehydroxytempol 1-O-Glucuronide; 4-OH-midazolam-glucuronide; 4-Hydroxydiclofenac; 4-Hydroxydiclofenac Glucuronide; 4-Hydroxybenzyl Ketoprofen; 4-Hydroxybenzyl Ketoprofen Glucuronide; 4-Hydroxy Levamisole (M1); 4-Hydroxy Levamisole Glucuronide; 4-Hydroxymethamphetamine; 4-Hydroxymethamphetamine Glucuronide; 4-Hydroxypropanolol; 4-Hydroxypropranolol Glucuronide; 4-Hydroxytriazolam; 4-Hydroxy Triazolam Glucuronide; 4-Hydroxyvoriconazole; 4-Hydroxyvoriconazole Glucuronide; 4-OH-midazolam; 5-Fluorouracil; 5-Hydroxy-Sulfapyridine; 5-Hydroxy-Sulfapyridine-O-Glucuronide; 5-hydroxy-fluvastatin; 5-hydroxy-fluvastatin-glucuronide; 6-beta-OH-gliclazide; 6-beta-OH-gliclazide-glucuronide; 6-hydroxy-fluvastatin; 6-hydroxy-fluvastatin-glucuronide; 7-Aminoclonazepam; 7-beta-OH-gliclazide; 7-beta-OH-gliclazide-glucuronide; 7-hydroxy-Efavirenz; 7-hydroxy-Efavirenz Glucuronide; 8,14-Dihydroxyefavirenz; 8,14-Dihydroxyefavirenz Glucuronide; 8-hydroxy-Efavirenz; 8-hydroxy-Efavirenz Glucuronide; chenodeoxycholate; N-Hydroxylated Phenacetin; N-Hydroxylated Phenacetin Glucuronide; R-6-Hydroxywarfarin; R-6-Hydroxywarfarin Glucuronate; R-7-Hydroxywarfarin; R-7-Hydroxy Warfarin Glucuronate; R-8-Hydroxywarfarin; R-8-Hydroxywarfarin Glucuronate; S-4-Hydroxywarfarin; S-4-Hydroxywarfarin Glucuronate; S-6-Hydroxywarfarin; S-6-Hydroxywarfarin Glucuronate; Acetate; Acetyl 4-Aminobenzoylglycine; Acetyl 4-Aminobenzoylglycine Glucuronide; Acetaldehyde; acetaminophen/ paracetamol; Acetaminophen Glucuronide; Acetaminophen glucuronide; Adenosylcobalamin; L-alanine; L-alanyl-L-aspartate; L-alanyl-L-glutamine; L-alanyl-L-glutamate; L-alanylglycine; L-alanyl-L-histidine; L-alanyl-L-leucine; L-alanyl-L-threonine; 4-Hydroxyalprazolam; 4-Hydroxyalprazolam Glucuronide; Alpha-Hydroxyalprazolam; Alpha-Hydroxyalprazolam Glucuronide; Desmethylalfentanil (AM14); Desmethylalfentanil Glucuronide (AM14 Glucuronide); AM1c (cyclosporine); AM1c-glucuronide (cyclosporine); N-(4-Hydroxyphenyl)Propanamide (AM5); N-(4-Hydroxyphenyl)Propanamide Glucuronide (AM5 Glucuronide); Desmethylnoralfentanil (AM6); Desmethylnoralfentanil Glucuronide (AM6 Glucuronide); Amiodarone; Carboxylamiodarone (M12); Carboxylamiodarone Glucuronide (M19); Amiodarone Glucuronide (M16); 4-Aminobenzoylglycine; 4-Aminobenzoylglycine Glucuronide; Oxidation Product Of M3 M6; Amantadine M6 Glucuronide; 7-Amino Nitrozepam; L-arabinose; Arabinotriose; atorvastatin-acid; atorvastatin-acyl-glucuronide / G2; atorvastatin-ether-glucuronide -G1; atorvastatin-lactone; atorvastatin-lactone-ether-glucuronide / G3; (Bis-(P-Hydroxyphenyl)-Pyridyl-2-Methane; Bis-(P-Hydroxy-Phenyl)-Pyridyl-2-Methane Glucuronide; BILR 355; BILR M10; BILR M12; BILR M14; BILR M15; BILR M16; BILR M7; Bosentan; Bosentan Glucuronide; Biotin; Butyrate; benzoate; Benzoic Acid Glucuronide; calcium(2+); S-carboxy ibuprofen; S-carboxy ibuprofen glucuronide; Carbamazepine; Carbamazepine Glucuronide; Cadmium; CD6168; CD6168 Glucuronide; cellobiose; L-cysteinylglycine; Chloramphenicol; Chloramphenicol 3-Glucuronide; Cholate; Chloride; Celecoxib; Carboxycelecoxib.
Boundary reactions, extracellular space, both ways: Carboxycelecoxib Glucuronide; Celecoxib Glucuronide; Clopidogrel Carboxylic Acid; Clopidogrel Acyl-Beta-D-Glucuronide; Carbon dioxide; Co2+; cerivastatin-M1; cerivastatin-M23; Cu2+; cerivastatin-M1-glucuronide; cerivastatin-M23-glucuronide; Clonazepam; Deaminated Amiodarone (M5); Deaminated Amiodarone Glucuronide (M14); Diclofenac; Diclofenac Acyl Glucuronide; Di-N-Desethylamiodarone (DDEA); Di-N-Desethylamiodarone Glucuronide Conjugate (DDEA_Glc); Desmethylastemizole; Desmethylastemozole Glucuronide; glycochenodeoxycholate; 5,6-Dihydro-5-fluorouracil; Digoxin; Digoxin 16-Glucuronide; Deleobuvir; Deleobuvir Glucuronide; 5-O-Desmethyl Donepezil; 6-O-Desmethyldonepezil; Donepezil Metabolite M11; Donepezil Metabolite M12; Donepezil Metabolite M13; Donepezil Metabolite M14; Donepezil Metabolite M9; Etravarine Dihydroxylated (M4, M5, M6); Etravarine Dihydroxylated Glucuronide; Dihydroxyvoriconazole; Dihydroxyvoriconazole Glucuronide; Dephospho-CoA; Dextrorphan; Dextrorphan O-Glucuronide; Efavirenz; Efavirenz Glucuronide; Eltrombopag; Eltrombopag Glucuronide (M2); Eltrombopag M3 (Glucuronide Conjugate); Eltrombopag M4 (Glucuronide Conjugate); Estradiol c; 17beta-estradiol 3-glucosiduronic acid; Estriol c; 16-Glucuronide-estriol; Estrone cytosol; estrone 3-glucosiduronic acid; Ethanol; Ezetimibe; Ezetimibe Glucuronide; Fe2+; Fe3+; Folate; Formate; D-Fructose; Fumarate; fluvastatin; fluvstatin-glucuronide; des-isopropyl-dihydro-fluvastatin-tetranor; des-isopropyl-dihydro-fluvastatin-tetranor-glucuronide; D-Galactose; glycocholate; glucuronide-conjugate of 3-methoxy-acetaminophen; D-glucose; D-glucuronate; L-glutamine; Galantamine; Galantamine Glucuronide; L-glutamate; Glycine; Glycyl-L-asparagine; Glycyl-L-aspartate; Gly-Cys; Glycyl-L-glutamine; Glycyl-L-glutamate; Glycylleucine; Glycyl-L-methionine; Glycylphenylalanine; Glycylproline; Glycyl-L-tyrosine; Gemfibrozil; Gemfibrozil 1-O-Beta-Glucuronide; Gemfibrozil M1 (4-Ring Hydroxylated Metabolite); Gemfibrozil M2 (Benzyl Alcohol Metabolite); Gemfibrozil M3 (Benzoic Acid Metabolite); M3 Glucuronide; M2 Glucuronide; M1 Glucuronide; glucuronide-thiomethyl-acetaminophen conjugate; proton; Hydrogen; Water; Hg2+; Hesperetin; Hesperetin 3,7-Diglucuronide; Hesperetin 3-O-Glucuronide (Aglycone Of Hesperidin); Hesperetin 3-O-Sulfate; Hesperetin 3-O-Glucuronide 7-Sulfate; Hesperetin 7-O-Glucuronide (Aglycone Of Hesperidin); Hesperetin 7-O-Sulfate; Hesperetin 7-O-Glucuronide 3-Sulfate; ibuprofen-S; ibuprofen acyl glucuronide; L-isoleucine; Indomethacin; Indomethacin Glucuronide; Indinavir; Indanyl Glucuronide M1; Isosorbide 5-Mononitrate; Isosorbide 5-Mononitrate 2-Beta-D-Glucuronide; potassium; Ketoprofen (2-(3-Benzoylphenyl)Propionic Acid); Ketoprofen Glucuronide; L-lactate; Lactulose; L-leucine; Losartan-E3174/ losartan-M6; Losartan; Losartan-N1-glucuronide; Losartan-M4 (glucuronide derivative); Losartan-N2-glucuronide / Losartan-M7; Maltose; Maltohexaose; maltotriose; mannotriose (beta-1,4); Midazolam; Midazolam Glucuronide; Midazolam-Glucuronide; D-Methionine; L-methionine; L-methionyl-L-alanine; L-Methionine Sulfoxide; magnesium; Misonidazole; Misonidazole Glucuronide; Mn2+; Morphine; Morphine 3-Glucuronide; Morphine 6-Glucuronide; Metronidazole; Metronidazole Beta-D-Glucuronide; Sodium; Nicotinate; Nitrosochloramphenicol; Ammonium.
Boundary reactions, extracellular space, both ways: NMN; Nisoldipine (M5); Nisoldipine (M5) Glucuronide; Norverapamil; Norverapamil Glucuronide; Nitrazepam, Benzalin, Neozepam; O2; O-Desmethylepigalantamine; O-Desmethylepigalantamine Glucuronide; O-Desmethylgalantamine; O-Desmethylgalantamine Glucuronide; Etravarine Monohydroxylated (M1, M2, M3); Etravarine Monohydroxylated Glucuronide (M7); P-Hydroxyphenobarbital; Phenobarbital O-Glucuronide; Lead; L-phenylalanine; p-hydroxyphenylpropionic acid; 3-(3-Hydroxyphenyl)Propionate Glucuronide; Phenacetin Glucuronide; hydrogenphosphate; Pimelate; (R)-Pantothenate; L-proline; Probenecid; Probenecid Acyl Beta-D-Glucuronide; Prontosil; Prontosil Glucuronide; Propranolol; Propranolol Glucuronide; Paroxetine Mi; Paroxetine Mii; Paroxetine Mii Glucuronide; Paroxetine Mi Glucuronide; pitavastatin; pitavastatin-glucuronide; pravastatin; pravastatin glucuronide; Pyridoxamine; Pyridoxal; Pyridoxine; R406; Lactam N-Glucuronide Of R406; R529; Glucuronide R529; Regorafenib; regorafenib-N-ß-glucuronide; Repaglinide; Repaglinide Acyl-Beta-D-Glucuronide; Riboflavin; SKF 104557 (N-Despropyl Ropinirole); SKF 104557 Carbamyl Glucuronide; SKF 96990; SKF 96990 Glucuronide; Hydroxy Ropinirole; SKF 89124 Glucuronide; rosuvastatin; rosuvastatin-glucuronide; Sb-611855 (Intermediate Of M3); Sb_Y (Intermediate Of M4); SCH 488128; SCH 57871; SCH 57871 Glucuronide; Nw 1689 (N-Dealkylated Safinamide); Nw 1689 Acyl Glucuronide; Sulfathiazole; Sulfathiazole Glucuronide; simvastatin-acyl-glucuronide; 2-Sulfamoylacetylphenol; 2-Sulfamoylacetylphenol Glucuronide; simvastatin dihydroxy acid form; SN-38; SN38 glucuronide; sulfate; Sulfinpyrazone; Sulfinpyrazone Glucuronide; Sulfinpyrazone Sulfone; Sulfinpyrazone Sulfone Glucuronide; Sitagliptin; Sitagliptin M3 (Ether Glucuronide Conjugate Of A Hydroxylated Derivative); Sitagliptin M4 (N-Carbomyl Glucuronide Conjugate); starch, structure 1 (1,6-{7[1,4-Glc], 4[1,4-Glc]}); starch, structure 2 (1,6-{2[1,4-Glc], [1,4-Glc]}); Succinate; N-(2-Methyl-3-Chlorophenyl)-Anthranilic Acid; Taurine; taurocholate; taurochenodeoxycholate; Troglitazone; Troglitazone Glucuronide; Thiamin; thiomethyl-sulphoxide-conjugate-acetaminophen; Tolfenamic Acid; Tolfenamic Acid 1A; Tolfenamic Acid 1B; Tolfenamic Acid 1X; Tolfenamic Acid 2; Tolfenamic Acid 2A; Tolfenamic Acid 3; Tolfenamic Acid 4; N-(2-Hydroxymethyl-3-Chlorophenyl)-Anthranilic Acid; N-(2-Hydroxymethyl-3-Chloro-4-Hydroxyphenyl)-Anthranilic Acid; N-(2-Formyl-3-Chlorophenyl) Anthranilic Acid; N-(2-Methyl-3- Chloro-4-Hydroxyphenyl)-Anthranilic Acid; Tolfenamic Acid M4A; N-(2-Methyl-3-Chloro-5-Hydroxyphenyl)-Anthranilic Acid; Tolfenamic Acid M5A; Tolfenamic Acid M5B; N-(2-Carboxy-3-Chlorophenyl)-Anthranilic Acid; N-(2-Methyl-3-Chloro-4-Metoxyphenyl)-Anthranilic Acid; Telmisartan; Telmisartan Glucuronide; thiomethyl-conjugate-acetaminophen; Tolcapone; Tolcapone N-Acetyl Amino Metabolite; Tolcapone N-Acetyl Amino Glucuronide; Tolcapone Amine Derivative; Tolcapone Amine Glucuronide; Tolcapone 3-Beta-D-Glucuronide; Tempol 1-O-Glucuronide And 4-O-Glucoside; Tempol 4-O-Glucoside; Tempol 4-O-Glucuronide; Tempol Hydroxylamine; L-tryptophan; thiomethyl-sulphoxide-acetaminophen-glucuronide; L-valine; Zinc.
Boundary reactions, cytosol, both ways: Produced biomass; Peptidoglycan polymer (n-1 subunits).

Subsystem: Exchange/demand reaction